One subsystem of AGORA2 Escherichia coli BCE006 MS 23, a genome-scale metabolic model of Escherichia coli BCE006 MS 23, version 2.01: 20 reactions and 14 genes.

1. 1-deoxy-D-xylulose 5-phosphate synthase, EC 4.1.3.37
   Glyceraldehyde 3-phosphate + H+ + Pyruvate -> CO2 + 1-deoxy-D-xylulose 5-phosphate  (cytosol)
   Genes: 1125637.3.449.peg
   MetaNetX MNXR55306

2. 1-deoxy-D-xylulose reductoisomerase, reversible, EC 1.1.1.267
   1-deoxy-D-xylulose 5-phosphate + H+ + NADPH <-> 2-C-methyl-D-erythritol 4-phosphate + NADP+  (cytosol)
   MetaNetX MNXR1818

3. 2-C-methyl-D-erythritol 4-phosphate cytidylyltransferase, EC 2.7.7.60
   2-C-methyl-D-erythritol 4-phosphate + CTP + H+ -> 4-(cytidine 5-diphospho)-2-C-methyl-D-erythritol + Diphosphate  (cytosol)
   Genes: ECBCE006MS23_RS15225 or WP_001508868.1
   MetaNetX MNXR69431

4. 4-(cytidine 5-diphospho)-2-C-methyl-D-erythritol kinase, EC 2.7.1.148
   4-(cytidine 5-diphospho)-2-C-methyl-D-erythritol + ATP -> 2-phospho-4-(cytidine 5-diphospho)-2-C-methyl-D-erythritol + ADP + H+  (cytosol)
   Genes: ECBCE006MS23_RS06805
   MetaNetX MNXR1102

5. 2-C-methyl-D-erythritol 2,4-cyclodiphosphate synthase, EC 4.6.1.12
   2-phospho-4-(cytidine 5-diphospho)-2-C-methyl-D-erythritol -> 2-C-methyl-D-erythritol 2,4-cyclodiphosphate + CMP  (cytosol)
   Genes: ECBCE006MS23_RS15220 or WP_001219242.1
   MetaNetX MNXR3474

6. 2C-methyl-D-erythritol 2,4 cyclodiphosphate dehydratase, EC 1.17.7.1
   2-C-methyl-D-erythritol 2,4-cyclodiphosphate + NADH -> 1-hydroxy-2-methyl-2-(E)-butenyl 4-diphosphate + H2O + NAD+  (cytosol)
   Genes: ECBCE006MS23_RS13905
   MetaNetX MNXR55700

7. 1-hydroxy-2-methyl-2-(E)-butenyl 4-diphosphate reductase (dmpp), EC 1.17.1.2
   1-hydroxy-2-methyl-2-(E)-butenyl 4-diphosphate + H+ + NADH -> Dimethylallyl diphosphate + H2O + NAD+  (cytosol)
   Genes: WP_001166395.1 or ECBCE006MS23_RS00200
   MetaNetX MNXR68731

8. Dimethylallyl-diphosphate:aspulvinone-E dimethylallyltransferase
   Aspulvinone E + 2 Dimethylallyl diphosphate <-> Aspulvinone H + 2 Diphosphate  (cytosol)
   Genes: ECBCE006MS23_RS22550

9. 4-hydroxy-3-methylbut-2-enyl diphosphate reductase (NADP), reversible, EC 1.17.1.2
   1-hydroxy-2-methyl-2-(E)-butenyl 4-diphosphate + H+ + NADPH <-> Dimethylallyl diphosphate + H2O + NADP+  (cytosol)
   Genes: WP_001166395.1 or ECBCE006MS23_RS00200
   MetaNetX MNXR71767

10. dimethylallyl-diphosphate:leachianone-G 2-dimethylallyltransferase
   Dimethylallyl diphosphate + Leachianone G <-> Diphosphate + Sophoraflavanone G  (cytosol)
   Genes: ECBCE006MS23_RS23240

11. dimethylallyl-diphosphate:naringenin 8-dimethylallyltransferase
   Dimethylallyl diphosphate + Naringenin <-> Flavaprenin + Diphosphate  (cytosol)
   Genes: ECBCE006MS23_RS22010

12. 1-hydroxy-2-methyl-2-(E)-butenyl 4-diphosphate reductase (ipdp), EC 1.17.1.2
   1-hydroxy-2-methyl-2-(E)-butenyl 4-diphosphate + H+ + NADH -> H2O + Isopentenyl diphosphate + NAD+  (cytosol)
   Genes: WP_001166395.1 or ECBCE006MS23_RS00200
   MetaNetX MNXR55660

13. geranylgeranyltranstransferase, EC 2.5.1.81
   2-trans,6-trans,10-trans-geranylgeranyl diphosphate(3-) + Isopentenyl diphosphate -> all-trans-Pentaprenyl diphosphate + Diphosphate  (cytosol)
   Genes: ECBCE006MS23_RS17995
   MetaNetX MNXR71442

14. trans-pentaprenyltranstransferase, EC 2.5.1.90
   Isopentenyl diphosphate + all-trans-Pentaprenyl diphosphate -> all-trans-Hexaprenyl diphosphate + Diphosphate  (cytosol)
   Genes: ECBCE006MS23_RS17995
   MetaNetX MNXR74519

15. trans-hexaprenyltranstransferase, EC 2.5.1.30
   all-trans-Hexaprenyl diphosphate + Isopentenyl diphosphate -> all-trans-Heptaprenyl diphosphate + Diphosphate  (cytosol)
   Genes: ECBCE006MS23_RS17995
   MetaNetX MNXR69238

16. all-trans-Heptaprenyltransferase, EC 2.5.1.90
   all-trans-Heptaprenyl diphosphate + Isopentenyl diphosphate -> all-trans-Octaprenyl diphosphate + Diphosphate  (cytosol)
   Genes: ECBCE006MS23_RS17995
   MetaNetX MNXR74518

17. prenyl transferase, EC 2.5.1.30
   Farnesyl diphosphate + 4 Isopentenyl diphosphate -> all-trans-Heptaprenyl diphosphate + 4 Diphosphate  (cytosol)

18. isopentenyl-diphosphateNAD(P)+ oxidoreductase, EC 1.17.1.2
   1-hydroxy-2-methyl-2-(E)-butenyl 4-diphosphate + H+ + NADPH -> H2O + Isopentenyl diphosphate + NADP+  (cytosol)
   Genes: WP_001166395.1 or ECBCE006MS23_RS00200
   MetaNetX MNXR57060

19. S-prenyl-L-cysteine:oxygen oxidoreductase
   H2O + O2 + Prenyl-L-cysteine -> L-cysteine + Hydrogen peroxide + Prenal  (cytosol)
   Genes: WP_001295196.1

20. solanesyl-diphosphate:4-hydroxybenzoate nonaprenyltransferase
   4-hydroxybenzoate + all-trans-Nonaprenyl diphosphate; solanesyl diphosphate <-> Nonaprenyl-4-hydroxybenzoate + Diphosphate  (cytosol)
   Genes: ECBCE006MS23_RS22550

Genes: ECBCE006MS23_RS06805, ECBCE006MS23_RS22550, WP_001166395.1, ECBCE006MS23_RS00200, 1125637.3.449.peg, ECBCE006MS23_RS17995, ECBCE006MS23_RS23240, ECBCE006MS23_RS13905, ECBCE006MS23_RS15220, WP_001219242.1, ECBCE006MS23_RS15225, WP_001508868.1, ECBCE006MS23_RS22010, WP_001295196.1

Subsystem: Terpenoid backbone biosynthesis